Tryptophan metabolism in Escherichia coli KTE145
Subsystem of AGORA2 Escherichia coli KTE145, a genome-scale metabolic model of Escherichia coli KTE145, version 2.01. It holds 18 reactions and 29 genes.

reaction | equation | compartment | EC | gene rule | PMID
5HLTDL: 5-Hydroxy-L-Tryptophan Decarboxy-Lyase | 5-hydroxy-L-tryptophan + H+ => CO2 + Serotonin | cytosol | 4.1.1.28 | WK5_RS02465 or WP_001005579.1 | -
5HXKYNDCL: 5-Hydroxykynurenamine Decarboxy-Lyase | 5-hydroxykynurenine + H+ => 5-Hydroxykynurenamine + CO2 | cytosol | 4.1.1.28 | WK5_RS02465 or WP_001005579.1 | -
ACACT1r: Acetyl Coenzyme A C-Acetyltransferase | 2 Acetyl-CoA <=> Acetoacetyl-CoA + CoA | cytosol | 2.3.1.9 | (WK5_RS10775 or WP_000531977.1 or WK5_RS03000 or WP_000438714.1 or WK5_RS11340) or (WK5_RS11340 or WP_000656011.1 or WK5_RS08205 or WK5_RS03000 or WK5_RS10775 or WP_000786533.1) | -
ANS: anthranilate synthase | chorismate + L-glutamine => anthranilate + L-glutamate + H+ + Pyruvate | cytosol | 4.1.3.27 | 1169390.3.1414_2_5.peg or 1169390.3.1415_1.peg or 1169390.3.2071_1.peg | -
ANPRT: anthranilate phosphoribosyltransferase | anthranilate + 5-Phospho-alpha-D-ribose 1-diphosphate => Diphosphate + N-(5-Phospho-D-ribosyl)anthranilate | cytosol | 2.4.2.18 | 1169390.3.1414_2_5.peg | -
PRAI: phosphoribosylanthranilate isomerase | N-(5-Phospho-D-ribosyl)anthranilate <=> 1-(2-Carboxyphenylamino)-1-deoxy-D-ribulose 5-phosphate | cytosol | 5.3.1.24 | 1169390.3.1413_9_6.peg | -
IGPS: indole-3-glycerol-phosphate synthase | 1-(2-Carboxyphenylamino)-1-deoxy-D-ribulose 5-phosphate + H+ => C-(3-Indolyl)-glycerol 3-phosphate + CO2 + H2O | cytosol | 4.1.1.48 | 1169390.3.1413_9_6.peg | -
TRPS1: tryptophan synthase (indoleglycerol phosphate) | C-(3-Indolyl)-glycerol 3-phosphate + L-serine => Glyceraldehyde 3-phosphate + H2O + L-tryptophan | cytosol | 4.2.1.20 | 1169390.3.1411_10.peg or 1169390.3.1412_11.peg | -
TRPS3r: (1S,2R)-1-C-(indol-3-yl)glycerol 3-phosphate | C-(3-Indolyl)-glycerol 3-phosphate <=> Glyceraldehyde 3-phosphate + Indole | cytosol | 4.2.1.20 | (WK5_RS15970 and WK5_RS15965) or WK5_RS20415 | -
TRPS2: tryptophan synthase (indole) | Indole + L-serine => H2O + L-tryptophan | cytosol | 4.2.1.122, 4.2.1.20 | (WK5_RS15965 and WK5_RS15970) or WK5_RS20415 | -
LTDCL: L-Tryptophan Decarboxy-Lyase | H+ + L-tryptophan => CO2 + Tryptamine | cytosol | 4.1.1.28 | WK5_RS02465 or WP_001005579.1 | -
L_TRPCOO: Tryptophan 2-monooxygenase | O2 + L-tryptophan => CO2 + H2O + Indole-3-acetamide | cytosol | 1.13.12.3 | - | -
TRPAS2i: Tryptophanase (L-tryptophan) irreversible | H2O + L-tryptophan => Indole + Ammonium + Pyruvate | cytosol | - | - | -
ANS2: anthranilate synthase 2 | chorismate + Ammonium => anthranilate + H2O + H+ + Pyruvate | cytosol | 4.1.3.27 | (WK5_RS15950 and WK5_RS15955) or (WK5_RS20660 or WP_000052185.1) | -
FEDHPNTOR: 5-(2-Formylethyl)-4,6-dihydroxypicolinate: NADP+ Oxidoreductase | 5-(beta-Formylethyl)-4,6-dihydroxypicolinate + H2O + NADP+ <=> 5-(beta-Carboxyethyl)-4,6-dihydroxypicolinate + 2 H+ + NADPH | cytosol | - | WP_001289178.1 or WK5_RS05180 or WP_000799949.1 | -
FEDHPOR: 5-(2-Formylethyl)-4,6-dihydroxypicolinate: NAD+ Oxidoreductase | 5-(beta-Formylethyl)-4,6-dihydroxypicolinate + H2O + NAD+ <=> 5-(beta-Carboxyethyl)-4,6-dihydroxypicolinate + 2 H+ + NADH | cytosol | - | WP_001289178.1 or WP_000799949.1 or WK5_RS05180 | -
HMR_4227: Catalase | 2 3-hydroxyanthranilate + 4 O2 => Cinnavalininate + 2 Hydrogen peroxide + 4 H+ + 2 superoxide | cytosol | 1.11.1.6 | WK5_RS14155 or WK5_RS02525 | -
PCLAD: Picolinic Acid Decarboxylase | cis,cis-2-amino-3-(3-oxoprop-1-enyl)but-2-enedioate + H+ => 2-aminomuconate 6-semialdehyde(1-) + CO2 | cytosol | 4.1.1.45 | WP_001309803.1 | -